Tyrosine metabolism in Pseudomonas entomophila (strain L48)
Subsystem of Path2Models BMID000000141579, a genome-scale metabolic model of Pseudomonas entomophila (strain L48). It holds 36 reactions and 52 genes.
The model assigns no subsystems; reactions are grouped by the KEGG pathway of their KEGG reaction, so a group may be only a fragment of its pathway. Arrows are two-way because the pipeline did not curate directions.

- H(+) + L-dopa zwitterion <-> CO(2) + dopamine in the intracellular. 3,4-Dihydroxy-L-phenylalanine carboxy-lyase (EC 4.1.1.25, 4.1.1.28), encoded by PSEEN_RS11015 or MetaCyc_GJB8_2246_MONOMER.
- CO(2) + homogentisate <-> 3-(4-hydroxyphenyl)pyruvate + dioxygen in the intracellular. 4-Hydroxyphenylpyruvate:oxygen oxidoreductase (hydroxylating,decarboxylating) (EC 1.13.11.27), encoded by quiC or hppD or MetaCyc_GJB8_1910_MONOMER or MetaCyc_GJB8_2897_MONOMER.
- 2-oxoglutarate + L-tyrosine zwitterion <-> 3-(4-hydroxyphenyl)pyruvate + L-glutamate in the intracellular. L-tyrosine:2-oxoglutarate aminotransferase (EC 2.6.1.1, 2.6.1.5, 2.6.1.57, 2.6.1.9), encoded by PSEEN_RS18255 or hisC or PSEEN_RS07605 or PSEEN_RS12380 or PSEEN_RS17980.
- H(+) + H2O + dioxygen + L-tyrosine zwitterion <-> H(+) + NH4(+) + 3-(4-hydroxyphenyl)pyruvate + hydrogen peroxide in the intracellular. L-Tyrosine:oxygen oxidoreductase (deaminating) (EC 1.4.3.2), encoded by hisC or PSEEN_RS07605 or PSEEN_RS12380 or PSEEN_RS17980 or PSEEN_RS18255.
- pyruvate + L-tyrosine zwitterion <-> 3-(4-hydroxyphenyl)pyruvate + L-alanine zwitterion in the intracellular. L-tyrosine:pyruvate aminotransferase (EC 2.6.1.58), encoded by hisC or PSEEN_RS07605 or PSEEN_RS12380 or PSEEN_RS17980 or PSEEN_RS18255.
- H2O + dioxygen + L-Normetanephrine <-> NH4(+) + 3-methoxy-4-hydroxyphenylglycolaldehyde + hydrogen peroxide in the intracellular. L-Normetanephrine:oxygen oxidoreductase (deaminating) (copper-containing) (EC 1.4.3.4), encoded by PSEEN_RS23320 or MetaCyc_GJB8_2008_MONOMER.
- H(+) + H2O + dioxygen + Metanephrine <-> H(+) + 3-methoxy-4-hydroxyphenylglycolaldehyde + hydrogen peroxide + methylammonium in the intracellular. L-Metanephrine:oxygen oxidoreductase (deaminating) (flavin-containing) (EC 1.4.3.4), encoded by PSEEN_RS23320 or MetaCyc_GJB8_2008_MONOMER.
- 2 H(+) + NADH(2-) + vanillylmandelate <-> 3-methoxy-4-hydroxyphenylglycolaldehyde + H2O + NAD(+) in the intracellular. 3-Methoxy-4-hydroxyphenylglycolaldehyde:NAD+ oxidoreductase (EC 1.2.1.3, 1.2.1.5), encoded by MetaCyc_GJB8_2735_MONOMER or MetaCyc_GJB8_2803_MONOMER or MetaCyc_GJB8_2825_MONOMER or MetaCyc_GJB8_5149_MONOMER.
- 3,4-dihydroxyphenylethyleneglycol + NAD(+) <-> H(+) + NADH(2-) + 3,4-dihydroxymandelaldehyde in the intracellular. 3,4-dihydroxyphenylethyleneglycol:NAD+ oxidoreductase (EC 1.1.1.1), encoded by PSEEN_RS12125 or yiaY or PSEEN_RS19385 or MetaCyc_GJB8_2545_MONOMER or MetaCyc_GJB8_2806_MONOMER or MetaCyc_GJB8_3979_MONOMER.
- H(+) + H2O + dioxygen + noradrenaline <-> H(+) + NH4(+) + 3,4-dihydroxymandelaldehyde + hydrogen peroxide in the intracellular. 4-[(1R)-2-Amino-1-hydroxyethyl]-1,2-benzenediol:oxygen oxidoreductase(deaminating)(flavin-containing) (EC 1.4.3.4), encoded by PSEEN_RS23320 or MetaCyc_GJB8_2008_MONOMER.
- H2O + R-adrenaline + dioxygen <-> 3,4-dihydroxymandelaldehyde + hydrogen peroxide + methylammonium in the intracellular. 4-[(1R)-1-Hydroxy-2-(methylamino)ethyl]-1,2-benzenediol:oxygen oxidoreductase(deaminating)(flavin-containing) (EC 1.4.3.4), encoded by PSEEN_RS23320 or MetaCyc_GJB8_2008_MONOMER.
- H(+) + H(+) + NADH(2-) + 3,4-dihydroxymandelate <-> 3,4-dihydroxymandelaldehyde + H2O + NAD(+) in the intracellular. 3,4-Dihydroxymandelaldehyde:NAD+ oxidoreductase (EC 1.2.1.3, 1.2.1.5), encoded by MetaCyc_GJB8_2735_MONOMER or MetaCyc_GJB8_2803_MONOMER or MetaCyc_GJB8_2825_MONOMER or MetaCyc_GJB8_5149_MONOMER.
- 2 H(+) + NADH(2-) + (3E)-5-oxopent-3-ene-1,2,5-tricarboxylate <-> 5-Carboxymethyl-2-hydroxymuconic semialdehyde + H2O + NAD(+) in the intracellular. 5-carboxymethyl-2-hydroxymuconic-semialdehyde:NAD+ oxidoreductase (EC 1.1.1.312, 1.2.1.45, 1.2.1.60), encoded by hpaE or MetaCyc_GJB8_2935_MONOMER.
- H(+) + 5-Carboxymethyl-2-hydroxymuconic semialdehyde <-> dioxygen + (3,4-dihydroxyphenyl)acetate in the intracellular. 3,4-Dihydroxyphenylacetate:oxygen 2,3-oxidoreductase (decyclizing) (EC 1.13.11.15), encoded by hpaD or MetaCyc_GJB8_2936_MONOMER.
- 2 H(+) + NADH(2-) + (3,4-dihydroxyphenyl)acetate <-> 3,4-dihydroxyphenylacetaldehyde + H2O + NAD(+) in the intracellular. 3,4-Dihydroxyphenylacetaldehyde:NAD+ oxidoreductase (EC 1.2.1.29, 1.2.1.3, 1.2.1.5), encoded by MetaCyc_GJB8_2735_MONOMER or MetaCyc_GJB8_2803_MONOMER or MetaCyc_GJB8_2825_MONOMER or MetaCyc_GJB8_5149_MONOMER.
- H2O + dopamine + dioxygen <-> 3,4-dihydroxyphenylacetaldehyde + NH4(+) + hydrogen peroxide in the intracellular. 4-(2-Aminoethyl)-1,2-benzenediol:oxygen oxidoreductase(deaminating)(flavin-containing) (EC 1.4.3.21, 1.4.3.4, 1.4.3.6, 1.4.9.2), encoded by PSEEN_RS23320 or MetaCyc_GJB8_2008_MONOMER.
- H2O + 3-methoxytyramine + dioxygen <-> NH4(+) + hydrogen peroxide + (4-hydroxy-3-methoxyphenyl)acetaldehyde in the intracellular. 3-Methoxytyramine:oxygen oxidoreductase (deaminating) (copper-containing) (EC 1.4.3.4), encoded by PSEEN_RS23320.
- H2O + dioxygen + tyramine <-> NH4(+) + hydrogen peroxide + (4-hydroxyphenyl)acetaldehyde in the intracellular. Tyramine:oxygen oxidoreductase(deaminating)(flavin-containing) (EC 1.4.3.21, 1.4.3.22, 1.4.3.4, 1.4.3.6, 1.4.9.2), encoded by PSEEN_RS23320.
- H(+) + NADH(2-) + (4-hydroxyphenyl)acetaldehyde <-> 2-(4-hydroxyphenyl)ethanol + NAD(+) in the intracellular. 4-Hydroxyphenylethanol:NAD+ oxidoreductase (EC 1.1.1.1, 1.1.1.90), encoded by MetaCyc_GJB8_2545_MONOMER or MetaCyc_GJB8_2806_MONOMER or MetaCyc_GJB8_3979_MONOMER.
- 2 H(+) + NADH(2-) + succinate(2-) <-> 4-oxobutanoate + H2O + NAD(+) in the intracellular. Succinate-semialdehyde:NAD+ oxidoreductase (EC 1.2.1.16, 1.2.1.24), no gene assigned.
- 4-oxobutanoate + pyruvate <-> 4-hydroxy-2-ketopimelate in the intracellular. 4-hydroxy-2-oxo-heptandioate succinate semialdehyde-lyase (pyruvate-forming) (EC 4.1.2.-, 4.1.2.n4), encoded by hpaI or MetaCyc_GJB8_2939_MONOMER.
- 2-oxohept-3-enedioate + H2O <-> 4-hydroxy-2-ketopimelate in the intracellular. R04895 (EC 4.2.1.-), encoded by hpaH or MetaCyc_GJB8_2938_MONOMER.
- H2O + 2-Oxohept-3-enedioate <-> 4-hydroxy-2-ketopimelate in the intracellular. R04131 (EC 4.2.1.-), encoded by hpaH.
- 2 H(+) + succinate(2-) + NADPH <-> 4-oxobutanoate + H2O + NADP(+) in the intracellular. Succinate-semialdehyde:NADP+ oxidoreductase (EC 1.2.1.16, 1.2.1.79), encoded by MetaCyc_GJB8_171_MONOMER.
- H(+) + H(+) + (3E)-5-oxopent-3-ene-1,2,5-tricarboxylate + NADPH <-> 5-Carboxymethyl-2-hydroxymuconic semialdehyde + H2O + NADP(+) in the intracellular. 5-carboxymethyl-2-hydroxymuconic-semialdehyde:NADP+ oxidoreductase (EC 1.1.1.312, 1.2.1.45), encoded by hpaE.
- H(+) + 3-maleylpyruvate <-> dioxygen + 2,5-dihydroxybenzoate in the intracellular. Gentisate:oxygen 1,2-oxidoreductase (decyclizing) (EC 1.13.11.4), encoded by gtdA.
- H(+) + 4-maleylacetoacetate <-> homogentisate + dioxygen in the intracellular. Homogentisate:oxygen 1,2-oxidoreductase (decyclizing) (EC 1.13.11.5), encoded by hmgA or MetaCyc_GJB8_4382_MONOMER.
- H(+) + L-tyrosine zwitterion <-> CO(2) + tyramine in the intracellular. L-tyrosine carboxy-lyase (tyramine-forming) (EC 4.1.1.25, 4.1.1.28), encoded by PSEEN_RS11015.
- H(+) + 5-Carboxy-2-oxohept-3-enedioate <-> CO(2) + 2-oxohept-3-enedioate in the intracellular. 5-oxopent-3-ene-1,2,5-tricarboxylate carboxy-lyase (EC 4.1.1.68), encoded by PSEEN_RS14310 or PSEEN_RS14315.
- 2-oxohept-3-enedioate <-> 2-Oxohept-3-enedioate in the intracellular. R04134 (EC 5.3.3.-), encoded by PSEEN_RS14310 or PSEEN_RS14315.
- 4-maleylacetoacetate <-> 4-fumarylacetoacetate(2-) in the intracellular. 4-Maleylacetoacetate cis-trans-isomerase (EC 5.2.1.2), encoded by maiA or maiA or MetaCyc_GJB8_2463_MONOMER or MetaCyc_GJB8_4380_MONOMER.
- H2O + 4-fumarylacetoacetate(2-) <-> H(+) + acetoacetate + fumarate(2-) in the intracellular. 4-fumarylacetoacetate fumarylhydrolase (EC 3.7.1.2), encoded by fahA or MetaCyc_GJB8_4982_MONOMER or MetaCyc_GJB8_4381_MONOMER.
- H2O + 3-fumarylpyruvate <-> H(+) + pyruvate + fumarate(2-) in the intracellular. 3-fumarylpyruvate fumarylhydrolase (EC 3.7.1.-, 3.7.1.20, 3.7.1.5), encoded by PSEEN_RS12050.
- H(+) + CoA + p-Hydroxyphenylacetylglycine <-> glycine + 4-Hydroxyphenylacetyl-CoA in the intracellular. R04777 (EC 2.3.1.-), encoded by PSEEN_RS03280 or PSEEN_RS21065 or PSEEN_RS22640.
- (3E)-5-oxopent-3-ene-1,2,5-tricarboxylate <-> 5-Carboxy-2-oxohept-3-enedioate in the intracellular. 5-Carboxymethyl-2-hydroxymuconate delta2,delta4-2-oxo,delta3-isomerase (EC 5.3.3.10), encoded by PSEEN_RS14330 or PSEEN_RS18615.
- H(+) + S-adenosyl-L-homocysteine + Hordenine <-> S-adenosyl-L-methionine + N-methyltyraminium in the intracellular. R03943 (EC 2.1.1.-), encoded by PSEEN_RS09965 or PSEEN_RS14275 or PSEEN_RS14425.